model_spneumoniaeR6 (BioSystemsUM/BioISO): Fatty acid biosynthesis
Organism: an organism or community that the file does not name
38 reactions and 8 genes.

1. (R)-3-Hydroxydodecanoyl-[acp]<=>trans-Dodec-2-enoyl-[acp]+H2O, EC 2.3.1.85, 2.3.1.86, 4.2.1.59
   (R)-3-Hydroxydodecanoyl-[acp] <-> H2O + trans-Dodec-2-enoyl-[acp]  (cytoplasmic)
   Genes: fabZ [spr0384]
   KEGG R04965

2. Dodecanoyl-[acyl-carrierprotein]+NAD+<=>trans-Dodec-2-enoyl-[acp]+NADH+H+, EC 1.3.1.9, 2.3.1.86
   Dodecanoyl-[acyl-carrier protein] + NAD+ <-> NADH + H+ + trans-Dodec-2-enoyl-[acp]  (cytoplasmic)
   Genes: fabK [spr0379]
   KEGG R04724

3. (3R)-3-Hydroxyoctanoyl-[acyl-carrierprotein]+NADP+<=>3-Oxooctanoyl-[acp]+NADPH+H+, EC 1.1.1.100, 2.3.1.85, 2.3.1.86
   (3R)-3-Hydroxyoctanoyl-[acyl-carrier protein] + NADP+ <-> 3-Oxooctanoyl-[acp] + H+ + NADPH  (cytoplasmic)
   Genes: fabG [spr0381] or fabG [spr0701] or spr0710
   KEGG R04536

4. (3R)-3-Hydroxypalmitoyl-[acyl-carrierprotein]+NADP+<=>3-Oxohexadecanoyl-[acp]+NADPH+H+, EC 1.1.1.100, 2.3.1.85, 2.3.1.86
   (3R)-3-Hydroxypalmitoyl-[acyl-carrier protein] + NADP+ <-> 3-Oxohexadecanoyl-[acp] + H+ + NADPH  (cytoplasmic)
   Genes: fabG [spr0701] or spr0710 or fabG [spr0381]
   KEGG R04543

5. (R)-3-Hydroxyhexanoyl-[acp]+NADP+<=>3-Oxohexanoyl-[acp]+NADPH+H+, EC 1.1.1.100, 2.3.1.85, 2.3.1.86
   NADP+ + (R)-3-Hydroxyhexanoyl-[acp] <-> 3-Oxohexanoyl-[acp] + H+ + NADPH  (cytoplasmic)
   Genes: spr0710 or fabG [spr0701] or fabG [spr0381]
   KEGG R04953

6. Tetradecanoyl-[acp]+NAD+<=>trans-Tetradec-2-enoyl-[acp]+NADH+H+, EC 1.3.1.9, 2.3.1.86
   Tetradecanoyl-[acp] + NAD+ <-> NADH + H+ + trans-Tetradec-2-enoyl-[acp]  (cytoplasmic)
   Genes: fabK [spr0379]
   KEGG R04966

7. (3R)-3-Hydroxytetradecanoyl-[acyl-carrierprotein]<=>trans-Tetradec-2-enoyl-[acp]+H2O, EC 2.3.1.85, 2.3.1.86, 4.2.1.59
   (3R)-3-Hydroxytetradecanoyl-[acyl-carrier protein] <-> H2O + trans-Tetradec-2-enoyl-[acp]  (cytoplasmic)
   Genes: fabZ [spr0384]
   KEGG R04568

8. Hexadecanoyl-[acp]+NAD+<=>trans-Hexadec-2-enoyl-[acp]+NADH+H+, EC 1.3.1.9, 2.3.1.86
   Hexadecanoyl-[acp] + NAD+ <-> NADH + H+ + trans-Hexadec-2-enoyl-[acp]  (cytoplasmic)
   Genes: fabK [spr0379]
   KEGG R04969

9. (3R)-3-Hydroxypalmitoyl-[acyl-carrierprotein]<=>trans-Hexadec-2-enoyl-[acp]+H2O, EC 2.3.1.85, 2.3.1.86, 4.2.1.59
   (3R)-3-Hydroxypalmitoyl-[acyl-carrier protein] <-> H2O + trans-Hexadec-2-enoyl-[acp]  (cytoplasmic)
   Genes: fabZ [spr0384]
   KEGG R04544

10. Decanoyl-[acp]+NAD+<=>trans-Dec-2-enoyl-[acp]+NADH+H+, EC 1.3.1.9, 2.3.1.86
   Decanoyl-[acp] + NAD+ <-> NADH + H+ + trans-Dec-2-enoyl-[acp]  (cytoplasmic)
   Genes: fabK [spr0379]
   KEGG R04961

11. (3R)-3-Hydroxydecanoyl-[acyl-carrierprotein]<=>trans-Dec-2-enoyl-[acp]+H2O, EC 2.3.1.85, 2.3.1.86, 4.2.1.59
   (3R)-3-Hydroxydecanoyl-[acyl-carrier protein] <-> H2O + trans-Dec-2-enoyl-[acp]  (cytoplasmic)
   Genes: fabZ [spr0384]
   KEGG R04535

12. (3R)-3-Hydroxyoctanoyl-[acyl-carrierprotein]<=>trans-Oct-2-enoyl-[acp]+H2O, EC 2.3.1.85, 2.3.1.86, 4.2.1.59
   (3R)-3-Hydroxyoctanoyl-[acyl-carrier protein] <-> H2O + trans-Oct-2-enoyl-[acp]  (cytoplasmic)
   Genes: fabZ [spr0384]
   KEGG R04537

13. Octanoyl-[acp]+NAD+<=>trans-Oct-2-enoyl-[acp]+NADH+H+, EC 1.3.1.9, 2.3.1.86
   Octanoyl-[acp] + NAD+ <-> NADH + H+ + trans-Oct-2-enoyl-[acp]  (cytoplasmic)
   Genes: fabK [spr0379]
   KEGG R04958

14. Butyryl-[acp]+NAD+<=>But-2-enoyl-[acyl-carrierprotein]+NADH+H+, EC 1.3.1.9, 2.3.1.86
   Butyryl-[acp] + NAD+ <-> NADH + H+ + But-2-enoyl-[acyl-carrier protein]  (cytoplasmic)
   Genes: fabK [spr0379]
   KEGG R04429

15. (3R)-3-Hydroxybutanoyl-[acyl-carrierprotein]<=>But-2-enoyl-[acyl-carrierprotein]+H2O, EC 4.2.1.59
   (3R)-3-Hydroxybutanoyl-[acyl-carrier protein] <-> H2O + But-2-enoyl-[acyl-carrier protein]  (cytoplasmic)
   Genes: fabZ [spr0384]
   KEGG R04428

16. (3R)-3-Hydroxydecanoyl-[acyl-carrierprotein]+NADP+<=>3-Oxodecanoyl-[acp]+NADPH+H+, EC 1.1.1.100, 2.3.1.85, 2.3.1.86
   NADP+ + (3R)-3-Hydroxydecanoyl-[acyl-carrier protein] <-> H+ + NADPH + 3-Oxodecanoyl-[acp]  (cytoplasmic)
   Genes: spr0710 or fabG [spr0701] or fabG [spr0381]
   KEGG R04534

17. (R)-3-Hydroxydodecanoyl-[acp]+NADP+<=>3-Oxododecanoyl-[acp]+NADPH+H+, EC 1.1.1.100, 2.3.1.85, 2.3.1.86
   NADP+ + (R)-3-Hydroxydodecanoyl-[acp] <-> H+ + 3-Oxododecanoyl-[acp] + NADPH  (cytoplasmic)
   Genes: fabG [spr0701] or spr0710 or fabG [spr0381]
   KEGG R04964

18. Hexanoyl-[acp]+NAD+<=>trans-Hex-2-enoyl-[acp]+NADH+H+, EC 1.3.1.9, 2.3.1.86
   Hexanoyl-[acp] + NAD+ <-> NADH + H+ + trans-Hex-2-enoyl-[acp]  (cytoplasmic)
   Genes: fabK [spr0379]
   KEGG R04955

19. (R)-3-Hydroxyhexanoyl-[acp]<=>trans-Hex-2-enoyl-[acp]+H2O, EC 2.3.1.85, 2.3.1.86, 4.2.1.59
   (R)-3-Hydroxyhexanoyl-[acp] <-> H2O + trans-Hex-2-enoyl-[acp]  (cytoplasmic)
   Genes: fabZ [spr0384]
   KEGG R04954

20. (3R)-3-Hydroxytetradecanoyl-[acyl-carrierprotein]+NADP+<=>3-Oxotetradecanoyl-[acp]+NADPH+H+, EC 1.1.1.100, 2.3.1.85, 2.3.1.86
   NADP+ + (3R)-3-Hydroxytetradecanoyl-[acyl-carrier protein] <-> H+ + 3-Oxotetradecanoyl-[acp] + NADPH  (cytoplasmic)
   Genes: spr0710 or fabG [spr0381] or fabG [spr0701]
   KEGG R04566

21. (3R)-3-Hydroxybutanoyl-[acyl-carrierprotein]+NADP+<=>Acetoacetyl-[acp]+NADPH+H+, EC 1.1.1.100, 2.3.1.85, 2.3.1.86
   NADP+ + (3R)-3-Hydroxybutanoyl-[acyl-carrier protein] <-> H+ + Acetoacetyl-[acp] + NADPH  (cytoplasmic)
   Genes: fabG [spr0701]
   KEGG R04533

22. Hexadecanoyl-[acp]+H2O=>Acyl-carrierprotein+Hexadecanoicacid, EC 2.3.1.85, 3.1.2.14
   H2O + Hexadecanoyl-[acp] -> Acyl-carrier protein + Hexadecanoic acid  (cytoplasmic)
   Genes: spr1265
   KEGG R01706

23. Acetyl-CoA+Acyl-carrierprotein=>CoA+Acetyl-[acyl-carrierprotein], EC 2.3.1.180, 2.3.1.85, 2.3.1.86
   Acetyl-CoA + Acyl-carrier protein -> Acetyl-[acyl-carrier protein] + CoA  (cytoplasmic)
   Genes: fabH [spr0377]
   KEGG R01624

24. Acetyl-[acyl-carrierprotein]+Malonyl-[acyl-carrierprotein]=>Acetoacetyl-[acp]+CO2+Acyl-carrierprotein, EC 2.3.1.179, 2.3.1.180, 2.3.1.41, 2.3.1.85, 2.3.1.86
   Acetyl-[acyl-carrier protein] + Malonyl-[acyl-carrier protein] -> Acyl-carrier protein + Acetoacetyl-[acp] + CO2  (cytoplasmic)
   Genes: fabH [spr0377]
   KEGG R04355

25. Malonyl-CoA+Acyl-carrierprotein=>CoA+Malonyl-[acyl-carrierprotein], EC 2.3.1.39, 2.3.1.85, 2.3.1.86
   Acyl-carrier protein + Malonyl-CoA -> CoA + Malonyl-[acyl-carrier protein]  (cytoplasmic)
   Genes: fabD [spr0380]
   KEGG R01626

26. Decanoyl-[acp]+Malonyl-[acyl-carrierprotein]=>3-Oxododecanoyl-[acp]+CO2+Acyl-carrierprotein, EC 2.3.1.179, 2.3.1.180, 2.3.1.41, 2.3.1.85, 2.3.1.86
   Malonyl-[acyl-carrier protein] + Decanoyl-[acp] -> Acyl-carrier protein + 3-Oxododecanoyl-[acp] + CO2  (cytoplasmic)
   Genes: fabH [spr0377] or fabF [spr0382]
   KEGG R04963

27. Dodecanoyl-[acyl-carrierprotein]+Malonyl-[acyl-carrierprotein]=>3-Oxotetradecanoyl-[acp]+CO2+Acyl-carrierprotein, EC 2.3.1.179, 2.3.1.180, 2.3.1.41, 2.3.1.85, 2.3.1.86
   Dodecanoyl-[acyl-carrier protein] + Malonyl-[acyl-carrier protein] -> 3-Oxotetradecanoyl-[acp] + Acyl-carrier protein + CO2  (cytoplasmic)
   Genes: fabF [spr0382] or fabH [spr0377]
   KEGG R04726

28. Hexanoyl-[acp]+Malonyl-[acyl-carrierprotein]=>3-Oxooctanoyl-[acp]+CO2+Acyl-carrierprotein, EC 2.3.1.179, 2.3.1.180, 2.3.1.41, 2.3.1.85, 2.3.1.86
   Hexanoyl-[acp] + Malonyl-[acyl-carrier protein] -> 3-Oxooctanoyl-[acp] + Acyl-carrier protein + CO2  (cytoplasmic)
   Genes: fabF [spr0382] or fabH [spr0377]
   KEGG R04957

29. Tetradecanoyl-[acp]+Malonyl-[acyl-carrierprotein]=>3-Oxohexadecanoyl-[acp]+CO2+Acyl-carrierprotein, EC 2.3.1.179, 2.3.1.180, 2.3.1.41, 2.3.1.85, 2.3.1.86
   Tetradecanoyl-[acp] + Malonyl-[acyl-carrier protein] -> 3-Oxohexadecanoyl-[acp] + Acyl-carrier protein + CO2  (cytoplasmic)
   Genes: fabH [spr0377] or fabF [spr0382]
   KEGG R04968

30. Octanoyl-[acp]+Malonyl-[acyl-carrierprotein]=>3-Oxodecanoyl-[acp]+CO2+Acyl-carrierprotein, EC 2.3.1.179, 2.3.1.180, 2.3.1.41, 2.3.1.85, 2.3.1.86
   Octanoyl-[acp] + Malonyl-[acyl-carrier protein] -> Acyl-carrier protein + CO2 + 3-Oxodecanoyl-[acp]  (cytoplasmic)
   Genes: fabH [spr0377] or fabF [spr0382]
   KEGG R04960

31. Butyryl-[acp]+Malonyl-[acyl-carrierprotein]=>3-Oxohexanoyl-[acp]+CO2+Acyl-carrierprotein, EC 2.3.1.179, 2.3.1.180, 2.3.1.41, 2.3.1.85, 2.3.1.86
   Malonyl-[acyl-carrier protein] + Butyryl-[acp] -> 3-Oxohexanoyl-[acp] + Acyl-carrier protein + CO2  (cytoplasmic)
   Genes: fabH [spr0377] or fabF [spr0382]
   KEGG R04952

32. Hexadecanoyl-[acp]+Malonyl-[acyl-carrierprotein]=>3-Oxostearoyl-[acp]+Acyl-carrierprotein+CO2, EC 2.3.1.179, 2.3.1.199, 2.3.1.41
   Hexadecanoyl-[acp] + Malonyl-[acyl-carrier protein] -> Acyl-carrier protein + CO2 + 3-Oxostearoyl-[acp]  (cytoplasmic)
   Genes: fabF [spr0382]
   KEGG R07762

33. 3-Oxostearoyl-[acp]+NADPH+H+<=>3-Hydroxyoctadecanoyl-[acp]+NADP+, EC 1.1.1.100
   H+ + NADPH + 3-Oxostearoyl-[acp] <-> NADP+ + 3-Hydroxyoctadecanoyl-[acp]  (cytoplasmic)
   Genes: spr0710 or fabG [spr0381] or fabG [spr0701]
   KEGG R07763

34. 3-Hydroxyoctadecanoyl-[acp]<=>(2E)-Octadecenoyl-[acp]+H2O, EC 4.2.1.134
   3-Hydroxyoctadecanoyl-[acp] <-> H2O + (2E)-Octadecenoyl-[acp]  (cytoplasmic)
   KEGG R07764

35. (2E)-Octadecenoyl-[acp]+NADH+H+<=>Octadecanoyl-[acyl-carrierprotein]+NAD+, EC 1.3.1.93
   NADH + (2E)-Octadecenoyl-[acp] + H+ <-> Octadecanoyl-[acyl-carrier protein] + NAD+  (cytoplasmic)
   KEGG R07765

36. Tetradecanoyl-[acp]+H2O=>Acyl-carrierprotein+Tetradecanoicacid, EC 3.1.2.14
   H2O + Tetradecanoyl-[acp] -> Acyl-carrier protein + Tetradecanoic acid  (cytoplasmic)
   Genes: spr1265
   KEGG R08159

37. Dodecanoyl-[acyl-carrierprotein]+H2O=>Acyl-carrierprotein+Dodecanoicacid, EC 3.1.2.14, 3.1.2.21
   H2O + Dodecanoyl-[acyl-carrier protein] -> Acyl-carrier protein + Dodecanoic acid  (cytoplasmic)
   Genes: spr1265
   KEGG R04014

38. 1Acyl-ACP+500H20=>1Fattyacid+500ACP
   H2O + Acyl-[acyl-carrier protein] -> Acyl-carrier protein + Fatty acid  (cytoplasmic)

Genes: fabZ, fabG, spr0710, fabK, fabH, fabF, spr1265, fabD